Oxidative phosphorylation in Acinetobacter baumannii strain 509170.6
Subsystem of iCN718 strain model 509170.6, a genome-scale metabolic model of Acinetobacter baumannii strain 509170.6. It holds 7 reactions and 27 genes.

1. NADH dehydrogenase (ubiquinone-8 )
   H+ + NADH + Ubiquinone-8 => NAD+ + Ubiquinol-8  (cytosol)
   Genes: (ABAYE3048 and ABAYE3049 and ABAYE3050 and ABAYE3051 and ABAYE3052 and ABAYE3053 and ABAYE3054 and ABAYE3055 and ABAYE3056 and ABAYE3057 and ABAYE3058 and ABAYE3059 and ABAYE3060) and ABAYE0977

2. NADH dehydrogenase (menaquinone-8 & 0 protons)
   H+ + Menaquinone 8 + NADH => Menaquinol 8 + NAD+  (cytosol)
   Genes: (ABAYE3048 and ABAYE3049 and ABAYE3050 and ABAYE3051 and ABAYE3052 and ABAYE3053 and ABAYE3054 and ABAYE3055 and ABAYE3056 and ABAYE3057 and ABAYE3058 and ABAYE3059 and ABAYE3060) and ABAYE0977

3. NADH dehydrogenase (demethylmenaquinone-8 & 0 protons)
   2-Demethylmenaquinone 8 + H+ + NADH => 2-Demethylmenaquinol 8 + NAD+  (cytosol)
   Genes: (ABAYE3048 and ABAYE3049 and ABAYE3050 and ABAYE3051 and ABAYE3052 and ABAYE3053 and ABAYE3054 and ABAYE3055 and ABAYE3056 and ABAYE3057 and ABAYE3058 and ABAYE3059 and ABAYE3060) and ABAYE0977

4. Succinate dehyrdogenase
   FADH2 + Ubiquinone-8 => FAD + Ubiquinol-8  (cytosol)
   Genes: ABAYE0774 and ABAYE0775 and ABAYE0776 and sdhB

5. Cytochrome oxidase bd (ubiquinol-8: 2 protons)
   2 H+ [cytosol] + 0.5 O2 [cytosol] + Ubiquinol-8 [cytosol] => H2O [cytosol] + 2 H+ [extracellular space] + Ubiquinone-8 [cytosol]
   Genes: ABAYE1385 and ABAYE1386 and ABAYE1387 and ABAYE1388 and ABAYE1389 and (ABAYE1636 and ABAYE1637)

6. Inorganic diphosphatase, EC 3.6.1.1
   H2O + Diphosphate => H+ + 2 Phosphate  (cytosol)
   Genes: ABAYE3675

7. Polyphosphate kinase
   ATP C10H12N5O13P3 + Phosphate <=> ADP C10H12N5O10P2 + Diphosphate  (cytosol)
   Genes: ABAYE2803